MetaCyc:L-arginine degradation VI (arginase 2 pathway) in Arabidopsis thaliana
Subsystem of Model Exported from COBRA Toolbox (emilpaulitz/PCM), a genome-scale metabolic model of Arabidopsis thaliana. It holds 3 reactions and 4 genes.

- L-glutamic <-> H2O, water + H+, proton + (S)-1-pyrroline-5-carboxylate in the chloroplast. (spontaneous), no gene assigned.
- H2O, water + L-Arginine <-> L-Ornithine + Urea in the chloroplast. L-arginine amidinohydrolase (EC 3.5.3.1), encoded by ARGAH2. Imported from aragem model, gpr from Uniprot
- alpha-Ketoglutarate, 2-Oxoglutarate + L-Ornithine + H+, proton <-> Glutamate + L-glutamic in the chloroplast. L-ornithine:2-oxo-acid aminotransferase (EC 2.6.1.13), encoded by GRMZM2G119583_T02.CDS or GRMZM2G119583_T01.CDS or GRMZM2G005973_T01.CDS. Evidence and GPR from Uniprot or BRENDA